One subsystem of GCF_000203855.3_ASM20385v3_genomic (zimmmermann-kogadeeva-group/GEMsembler), a genome-scale metabolic model of an organism or community that the file does not name: 4 reactions and 3 genes.

reaction | equation | compartment | EC | gene rule | PMID
L-methionine methanethiol-lyase (deaminating;2-oxobutanoate-forming) | H2O + L-Methionine → NH3 + MTTL + 2-Oxobutyrate | cytosol | 4.4.1.11 | NC_004567.2_230756_229623 or NC_004567.2_2264337_2263063 or NC_004567.2_2346458_2345367 | -
Selenomethionine methanethiol-lyase (deaminating) | H2O + Selenomethionine ⇌ NH3 + 2-Oxobutyrate + Methaneselenol | cytosol | 4.4.1.1, 4.2.1.15 | NC_004567.2_230756_229623 or NC_004567.2_2346458_2345367 or NC_004567.2_2264337_2263063 | -
L-methionine methanethiol-lyase | L-Methionine ⇌ MTTL + 2-Aminobut-2-enoate | cytosol | 4.4.1.11 | NC_004567.2_230756_229623 or NC_004567.2_2264337_2263063 or NC_004567.2_2346458_2345367 | -
2-Aminobut-2-enoate aminohydrolase (spontaneous) | H2O + 2-Aminobut-2-enoate → NH3 + 2-Oxobutyrate | cytosol | 4.4.1.1, 4.2.1.15 | NC_004567.2_230756_229623 or NC_004567.2_2346458_2345367 or NC_004567.2_2264337_2263063 | -

Subsystem: L-methionine degradation II